GCA_002925905.1 (dienerlab/2026_strain_course): 5-methylbenzimidazolyl adenosylcobamide biosynthesis from adenosylcobinamide-GDP
Organism: an organism or community that the file does not name
6 reactions and 3 genes.

1. Nicotinate-nucleotide:dimethylbenzimidazole phospho-D-ribosyltransferase (rxn02897_c0), EC 2.4.2.21
   Nicotinate ribonucleotide + Dimethylbenzimidazole ⇌ H+ + Niacin + alpha-Ribazole 5'-phosphate  (cytosol)
   Genes: PRDB01000015_1_183

2. alpha-ribazole 5-phosphate phosphatase (rxn03150_c0), EC 3.1.3.73
   H2O + alpha-Ribazole 5'-phosphate → Phosphate + alpha-Ribazole  (cytosol)
   Genes: PRDB01000008_1_97

3. Adenosylcobalamin 5'-phosphate synthase (rxn03538_c0), EC 2.7.8.26
   alpha-Ribazole + Adenosylcobinamide-GDP ⇌ H+ + GMP + Calomide  (cytosol)
   Genes: PRDB01000002_1_544

4. Nicotinate-nucleotide 5-hydroxybenzimidazole phosphoribosyltransferase (rxn10582_c0), EC 2.4.2.21
   Nicotinate ribonucleotide + 5-hydroxybenzimidazole → H+ + Niacin + N1-(5-Phospho-alpha-D-ribosyl)-5-hydroxybenzimidazole  (cytosol)
   Genes: PRDB01000015_1_183

5. adenosylcobinamide-GDP ribazoletransferase (rxn46006_c0), EC 2.7.8.26
   Adenosylcobinamide-GDP + N1-(5-Phospho-alpha-D-ribosyl)-5-hydroxybenzimidazole → H+ + GMP + Coalpha-[alpha-(5-hydroxybenzimidazolyl)]-Cobeta-adenosylcobamide 5'-phosphate  (cytosol)
   Genes: PRDB01000002_1_544

6. adenosylcobalamin/?-ribazole phosphatase (rxn48494_c0), EC 3.1.3.73
   H2O + Coalpha-[alpha-(5-hydroxybenzimidazolyl)]-Cobeta-adenosylcobamide 5'-phosphate → Phosphate + Coalpha-[alpha-(5-hydroxybenzimidazolyl)]-Cobeta-adenosylcobamide  (cytosol)
   Genes: PRDB01000008_1_97

Genes: PRDB01000015_1_183, PRDB01000008_1_97, PRDB01000002_1_544